A KEGG organism pathway
Organism: Wolbachia endosymbiont of Folsomia candida (Prokaryotes > Bacteria > Alphaproteobacteria > Wolbachia)
The steps and any description are KEGG's general ones. This genome's genes are matched to them by orthology.

## Reaction sequence 1 (genes listed for only part of it)
(1) L-Aspartate => 4-Phospho-L-aspartate. ATP + L-Aspartate <=> ADP + 4-Phospho-L-aspartate (R00480, EC 2.7.2.4). Catalysed by aspartate kinase: ASM33_06745.
(2) 4-Phospho-L-aspartate => L-Aspartate 4-semialdehyde. L-Aspartate 4-semialdehyde + Orthophosphate + NADP+ <=> 4-Phospho-L-aspartate + NADPH + H+ (R02291, EC 1.2.1.11). Catalysed by aspartate-semialdehyde dehydrogenase: ASM33_04235.
(3) L-Aspartate 4-semialdehyde => (2S,4S)-4-Hydroxy-2,3,4,5-tetrahydrodipicolinate. L-Aspartate 4-semialdehyde + Pyruvate <=> (2S,4S)-4-Hydroxy-2,3,4,5-tetrahydrodipicolinate + H2O (R10147, EC 4.3.3.7). Catalysed by 4-hydroxy-tetrahydrodipicolinate synthase: ASM33_03220.
(4) (2S,4S)-4-Hydroxy-2,3,4,5-tetrahydrodipicolinate => 2,3,4,5-Tetrahydrodipicolinate. 2,3,4,5-Tetrahydrodipicolinate + NAD+ + H2O <=> (2S,4S)-4-Hydroxy-2,3,4,5-tetrahydrodipicolinate + NADH + H+ (R04198, EC 1.17.1.8). Catalysed by 4-hydroxy-tetrahydrodipicolinate reductase: ASM33_04560. Alternatively: 2,3,4,5-Tetrahydrodipicolinate + NADP+ + H2O <=> (2S,4S)-4-Hydroxy-2,3,4,5-tetrahydrodipicolinate + NADPH + H+ (R04199, EC 1.17.1.8). Catalysed by 4-hydroxy-tetrahydrodipicolinate reductase: ASM33_04560.
(5) 2,3,4,5-Tetrahydrodipicolinate => N-Succinyl-2-L-amino-6-oxoheptanedioate. Succinyl-CoA + 2,3,4,5-Tetrahydrodipicolinate + H2O <=> CoA + N-Succinyl-2-L-amino-6-oxoheptanedioate (R04365, EC 2.3.1.117). Catalysed by 2,3,4,5-tetrahydropyridine-2,6-dicarboxylate N-succinyltransferase: dapD (ASM33_02585).
(6) N-Succinyl-2-L-amino-6-oxoheptanedioate <=> N-Succinyl-LL-2,6-diaminoheptanedioate. N-Succinyl-LL-2,6-diaminoheptanedioate + 2-Oxoglutarate <=> N-Succinyl-2-L-amino-6-oxoheptanedioate + L-Glutamate (R04475, EC 2.6.1.17). Catalysed by acetylornithine/N-succinyldiaminopimelate aminotransferase: argD (ASM33_02365), ASM33_06675.
(7) N-Succinyl-LL-2,6-diaminoheptanedioate => LL-2,6-Diaminoheptanedioate. N-Succinyl-LL-2,6-diaminoheptanedioate + H2O <=> Succinate + LL-2,6-Diaminoheptanedioate (R02734, EC 3.5.1.18). Catalysed by succinyl-diaminopimelate desuccinylase: ASM33_06120.
(8) LL-2,6-Diaminoheptanedioate <=> meso-2,6-Diaminoheptanedioate (R02735, EC 5.1.1.7). Catalysed by diaminopimelate epimerase: ASM33_00430.
(9) meso-2,6-Diaminoheptanedioate => L-Lysine. Reaction R00451. No gene is listed for this step.

## Further reactions
  UDP-N-acetylmuramoyl-L-alanyl-gamma-D-glutamyl-meso-2,6-diaminopimelate => UDP-N-acetylmuramoyl-L-alanyl-D-glutamyl-6-carboxy-L-lysyl-D-alanyl-D-alanine. ATP + UDP-N-acetylmuramoyl-L-alanyl-gamma-D-glutamyl-meso-2,6-diaminopimelate + D-Alanyl-D-alanine <=> ADP + Orthophosphate + UDP-N-acetylmuramoyl-L-alanyl-D-glutamyl-6-carboxy-L-lysyl-D-alanyl-D-alanine (R04617, EC 6.3.2.10). Catalysed by UDP-N-acetylmuramoyl-tripeptide--D-alanyl-D-alanine ligase: ASM33_08520.

Name of this pathway: Lysine biosynthesis - Wolbachia endosymbiont of Folsomia candida
KEGG pathway weo00300
Class: Metabolism > Amino acid metabolism
